Fatty acid synthesis in Porphyromonadaceae nov ERR2221202
Subsystem of AGORA2 Porphyromonadaceae nov ERR2221202, a genome-scale metabolic model of Porphyromonadaceae nov ERR2221202, version 2.01. It holds 102 reactions and 9 genes.
Reactions are grouped by the subsystem they have in other AGORA2 strains.

reaction | equation | compartment | EC | gene rule | PMID
EAR100x: enoyl-[acyl-carrier-protein] reductase (NADH) (n-C10:0) | proton + Nicotinamide adenine dinucleotide - reduced + trans-Dec-2-enoyl-[acyl-carrier protein] => Decanoyl-ACP (n-C10:0ACP) + Nicotinamide adenine dinucleotide | cytoplasm | 1.3.1.9 | ERR2221202.contigs.RAST.CDS.766 | -
3OAS120: 3-oxoacyl-[acyl-carrier-protein] synthase (n-C12:0) | Decanoyl-ACP (n-C10:0ACP) + proton + Malonyl-[acyl-carrier protein] => 3-Oxododecanoyl-[acyl-carrier protein] + acyl carrier protein + Carbon dioxide | cytoplasm | 2.3.1.41 | (ERR2221202.contigs.RAST.CDS.2623 or ERR2221202.contigs.RAST.CDS.2483) and ERR2221202.contigs.RAST.CDS.803 | -
3OAR120: 3-oxoacyl-[acyl-carrier-protein] reductase (n-C12:0) | 3-Oxododecanoyl-[acyl-carrier protein] + proton + Nicotinamide adenine dinucleotide phosphate - reduced <=> (R)-3-Hydroxydodecanoyl-[acyl-carrier protein] + Nicotinamide adenine dinucleotide phosphate | cytoplasm | 1.1.1.100 | ERR2221202.contigs.RAST.CDS.380 or ERR2221202.contigs.RAST.CDS.2482 | -
FAS140ACPrev: Fatty-acyl-ACP synthase (n-C14:0ACP), reversed | acyl carrier protein + Carbon dioxide + Water + Myristoyl-ACP (n-C14:0ACP) + 2 Nicotinamide adenine dinucleotide phosphate => Dodecanoyl-ACP (n-C12:0ACP) + 3 proton + Malonyl-[acyl-carrier protein] + 2 Nicotinamide adenine dinucleotide phosphate - reduced | cytoplasm | - | - | -
3OAS140: 3-oxoacyl-[acyl-carrier-protein] synthase (n-C14:0) | Dodecanoyl-ACP (n-C12:0ACP) + proton + Malonyl-[acyl-carrier protein] => 3-Oxotetradecanoyl-[acyl-carrier protein] + acyl carrier protein + Carbon dioxide | cytoplasm | 2.3.1.41 | ERR2221202.contigs.RAST.CDS.803 and (ERR2221202.contigs.RAST.CDS.2623 or ERR2221202.contigs.RAST.CDS.2483) | -
3OAR140: 3-oxoacyl-[acyl-carrier-protein] reductase (n-C14:0) | 3-Oxotetradecanoyl-[acyl-carrier protein] + proton + Nicotinamide adenine dinucleotide phosphate - reduced <=> (R)-3-Hydroxytetradecanoyl-[acyl-carrier protein] + Nicotinamide adenine dinucleotide phosphate | cytoplasm | 1.1.1.100 | ERR2221202.contigs.RAST.CDS.2482 or ERR2221202.contigs.RAST.CDS.380 | -
3OAS100: 3-oxoacyl-[acyl-carrier-protein] synthase (n-C10:0) | proton + Malonyl-[acyl-carrier protein] + Octanoyl-ACP (n-C8:0ACP) => 3-Oxodecanoyl-[acyl-carrier protein] + acyl carrier protein + Carbon dioxide | cytoplasm | 2.3.1.41 | (ERR2221202.contigs.RAST.CDS.2483 or ERR2221202.contigs.RAST.CDS.2623) and ERR2221202.contigs.RAST.CDS.803 | -
3OAR100: 3-oxoacyl-[acyl-carrier-protein] reductase (n-C10:0) | 3-Oxodecanoyl-[acyl-carrier protein] + proton + Nicotinamide adenine dinucleotide phosphate - reduced <=> (R)-3-Hydroxydecanoyl-[acyl-carrier protein] + Nicotinamide adenine dinucleotide phosphate | cytoplasm | 1.1.1.100 | ERR2221202.contigs.RAST.CDS.2482 or ERR2221202.contigs.RAST.CDS.380 | -
3OAS10M11: 10-methyl-undecanoyl-ACPmalonyl-[acyl-carrier-protein] C-acyltransferase (decarboxylating) | 10-methyl-undecanoyl-ACP + proton + Malonyl-[acyl-carrier protein] => 12-methyl-3-oxo-tridecanoyl-ACP + acyl carrier protein + Carbon dioxide | cytoplasm | 2.3.1.41 | ERR2221202.contigs.RAST.CDS.803 and (ERR2221202.contigs.RAST.CDS.2623 or ERR2221202.contigs.RAST.CDS.2483) | -
3OAR12M13: 12-methyl-3-oxo-tridecanoyl-ACPNADP+ oxidoreductase | 12-methyl-3-oxo-tridecanoyl-ACP + proton + Nicotinamide adenine dinucleotide phosphate - reduced <=> 12-methyl-3-hydroxy-tridecanoyl-ACP + Nicotinamide adenine dinucleotide phosphate | cytoplasm | 1.1.1.100 | ERR2221202.contigs.RAST.CDS.2482 or ERR2221202.contigs.RAST.CDS.380 | -
3OAS10M12: 10-methyl-dodecanoyl-ACPmalonyl-[acyl-carrier-protein] C-acyltransferase (decarboxylating) | 10-methyl-dodecanoyl-ACP + proton + Malonyl-[acyl-carrier protein] => 12-methyl-3-oxo-tetra-decanoyl-ACP + acyl carrier protein + Carbon dioxide | cytoplasm | 2.3.1.41 | (ERR2221202.contigs.RAST.CDS.2483 or ERR2221202.contigs.RAST.CDS.2623) and ERR2221202.contigs.RAST.CDS.803 | -
3OAR12M14: 12-methyl-3-oxo-tetra-decanoyl-ACPNADP+ oxidoreductase | 12-methyl-3-oxo-tetra-decanoyl-ACP + proton + Nicotinamide adenine dinucleotide phosphate - reduced <=> 12-methyl-3-hydroxy-tetra-decanoyl-ACP + Nicotinamide adenine dinucleotide phosphate | cytoplasm | 1.1.1.100 | ERR2221202.contigs.RAST.CDS.380 or ERR2221202.contigs.RAST.CDS.2482 | -
3HAD12M14: 12-methyl-3-hydroxy-tetra-decanoyl-ACP hydro-lyase | 12-methyl-3-hydroxy-tetra-decanoyl-ACP => 12-methyl-trans-tetra-dec-2-enoyl-ACP + Water | cytoplasm | 4.2.1.59 | - | -
EAR12M14x: 12-methyl-trans-tetra-dec-2-enoyl-ACPNAD+ oxidoreductase (A-specific) | 12-methyl-trans-tetra-dec-2-enoyl-ACP + proton + Nicotinamide adenine dinucleotide - reduced => 12-methyl-tetra-decanoyl-ACP + Nicotinamide adenine dinucleotide | cytoplasm | 1.3.1.9 | ERR2221202.contigs.RAST.CDS.766 | -
3OAS12M14: 12-methyl-tetra-decanoyl-ACPmalonyl-[acyl-carrier-protein] C-acyltransferase (decarboxylating) | 12-methyl-tetra-decanoyl-ACP + proton + Malonyl-[acyl-carrier protein] => 14-methyl-3-oxo-hexa-decanoyl-ACP + acyl carrier protein + Carbon dioxide | cytoplasm | 2.3.1.41 | (ERR2221202.contigs.RAST.CDS.2623 or ERR2221202.contigs.RAST.CDS.2483) and ERR2221202.contigs.RAST.CDS.803 | -
3OAR14M16: 14-methyl-3-oxo-hexa-decanoyl-ACPNADP+ oxidoreductase | 14-methyl-3-oxo-hexa-decanoyl-ACP + proton + Nicotinamide adenine dinucleotide phosphate - reduced <=> 14-methyl-3-hydroxy-hexa-decanoyl-ACP + Nicotinamide adenine dinucleotide phosphate | cytoplasm | 1.1.1.100 | ERR2221202.contigs.RAST.CDS.380 or ERR2221202.contigs.RAST.CDS.2482 | -
3HAD14M16: 14-methyl-3-hydroxy-hexa-decanoyl-ACP hydro-lyase | 14-methyl-3-hydroxy-hexa-decanoyl-ACP => 14-methyl-trans-hexa-dec-2-enoyl-ACP + Water | cytoplasm | 4.2.1.59 | - | -
EAR14M16x: 14-methyl-trans-hexa-dec-2-enoyl-ACPNAD+ oxidoreductase (A-specific) | 14-methyl-trans-hexa-dec-2-enoyl-ACP + proton + Nicotinamide adenine dinucleotide - reduced => 14-methyl-hexa-decanoyl-ACP + Nicotinamide adenine dinucleotide | cytoplasm | 1.3.1.9 | ERR2221202.contigs.RAST.CDS.766 | -
3OAS11M12: 11-methyl-dodecanoyl-ACPmalonyl-[acyl-carrier-protein] C-acyltransferase (decarboxylating) | 11-methyl-dodecanoyl-ACP + proton + Malonyl-[acyl-carrier protein] => 13-methyl-3-oxo-tetra-decanoyl-ACP + acyl carrier protein + Carbon dioxide | cytoplasm | 2.3.1.41 | (ERR2221202.contigs.RAST.CDS.2623 or ERR2221202.contigs.RAST.CDS.2483) and ERR2221202.contigs.RAST.CDS.803 | -
3OAR13M14: 13-methyl-3-oxo-tetra-decanoyl-ACPNADP+ oxidoreductase | 13-methyl-3-oxo-tetra-decanoyl-ACP + proton + Nicotinamide adenine dinucleotide phosphate - reduced <=> 13-methyl-3-hydroxy-tetra-decanoyl-ACP + Nicotinamide adenine dinucleotide phosphate | cytoplasm | 1.1.1.100 | ERR2221202.contigs.RAST.CDS.2482 or ERR2221202.contigs.RAST.CDS.380 | -
3HAD13M14: 13-methyl-3-hydroxy-tetra-decanoyl-ACP hydro-lyase | 13-methyl-3-hydroxy-tetra-decanoyl-ACP => 13-methyl-trans-tetra-dec-2-enoyl-ACP + Water | cytoplasm | 4.2.1.59 | - | -
EAR13M14x: 13-methyl-trans-tetra-dec-2-enoyl-ACPNAD+ oxidoreductase (A-specific) | 13-methyl-trans-tetra-dec-2-enoyl-ACP + proton + Nicotinamide adenine dinucleotide - reduced => 13-methyl-tetra-decanoyl-ACP + Nicotinamide adenine dinucleotide | cytoplasm | 1.3.1.9 | ERR2221202.contigs.RAST.CDS.766 | -
3OAS13M14: 13-methyl-tetra-decanoyl-ACPmalonyl-[acyl-carrier-protein] C-acyltransferase (decarboxylating) | 13-methyl-tetra-decanoyl-ACP + proton + Malonyl-[acyl-carrier protein] => 15-methyl-3-oxo-hexa-decanoyl-ACP + acyl carrier protein + Carbon dioxide | cytoplasm | 2.3.1.41 | ERR2221202.contigs.RAST.CDS.803 and (ERR2221202.contigs.RAST.CDS.2483 or ERR2221202.contigs.RAST.CDS.2623) | -
3OAR15M16: 15-methyl-3-oxo-hexa-decanoyl-ACPNADP+ oxidoreductase | 15-methyl-3-oxo-hexa-decanoyl-ACP + proton + Nicotinamide adenine dinucleotide phosphate - reduced <=> 15-methyl-3-hydroxy-hexa-decanoyl-ACP + Nicotinamide adenine dinucleotide phosphate | cytoplasm | 1.1.1.100 | ERR2221202.contigs.RAST.CDS.2482 or ERR2221202.contigs.RAST.CDS.380 | -
3HAD15M16: 15-methyl-3-hydroxy-hexa-decanoyl-ACP hydro-lyase | 15-methyl-3-hydroxy-hexa-decanoyl-ACP => 15-methyl-trans-hexa-dec-2-enoyl-ACP + Water | cytoplasm | 4.2.1.59 | - | -
EAR15M16x: 15-methyl-trans-hexa-dec-2-enoyl-ACPNAD+ oxidoreductase (A-specific) | 15-methyl-trans-hexa-dec-2-enoyl-ACP + proton + Nicotinamide adenine dinucleotide - reduced => 15-methyl-hexa-decanoyl-ACP + Nicotinamide adenine dinucleotide | cytoplasm | 1.3.1.9 | ERR2221202.contigs.RAST.CDS.766 | -
3OAS12M13: 12-methyl-tridecanoyl-ACPmalonyl-[acyl-carrier-protein] C-acyltransferase (decarboxylating) | 12-methyl-tridecanoyl-ACP + proton + Malonyl-[acyl-carrier protein] => 14-methyl-3-oxo-pentadecanoyl-ACP + acyl carrier protein + Carbon dioxide | cytoplasm | 2.3.1.41 | ERR2221202.contigs.RAST.CDS.803 and (ERR2221202.contigs.RAST.CDS.2623 or ERR2221202.contigs.RAST.CDS.2483) | -
3OAR14M15: 14-methyl-3-oxo-pentadecanoyl-ACPNADP+ oxidoreductase | 14-methyl-3-oxo-pentadecanoyl-ACP + proton + Nicotinamide adenine dinucleotide phosphate - reduced <=> 14-methyl-3-hydroxy-pentadecanoyl-ACP + Nicotinamide adenine dinucleotide phosphate | cytoplasm | 1.1.1.100 | ERR2221202.contigs.RAST.CDS.2482 or ERR2221202.contigs.RAST.CDS.380 | -
3OAS160: 3-oxoacyl-[acyl-carrier-protein] synthase (n-C16:0) | proton + Malonyl-[acyl-carrier protein] + Myristoyl-ACP (n-C14:0ACP) => 3-Oxohexadecanoyl-[acyl-carrier protein] + acyl carrier protein + Carbon dioxide | cytoplasm | 2.3.1.41 | ERR2221202.contigs.RAST.CDS.803 and (ERR2221202.contigs.RAST.CDS.2483 or ERR2221202.contigs.RAST.CDS.2623) | -
3OAR160: 3-oxoacyl-[acyl-carrier-protein] reductase (n-C16:0) | 3-Oxohexadecanoyl-[acyl-carrier protein] + proton + Nicotinamide adenine dinucleotide phosphate - reduced <=> R-3-hydroxypalmitoyl-[acyl-carrier protein] + Nicotinamide adenine dinucleotide phosphate | cytoplasm | 1.1.1.100 | ERR2221202.contigs.RAST.CDS.380 or ERR2221202.contigs.RAST.CDS.2482 | -
3OAS180: 3-oxoacyl-[acyl-carrier-protein] synthase (n-C18:0) | proton + Malonyl-[acyl-carrier protein] + Palmitoyl-ACP (n-C16:0ACP) => 3-Oxooctadecanoyl-[acyl-carrier protein] + acyl carrier protein + Carbon dioxide | cytoplasm | 2.3.1.41 | ERR2221202.contigs.RAST.CDS.803 and (ERR2221202.contigs.RAST.CDS.2623 or ERR2221202.contigs.RAST.CDS.2483) | -
3OAR180: 3-oxoacyl-[acyl-carrier-protein] reductase (n-C18:0) | 3-Oxooctadecanoyl-[acyl-carrier protein] + proton + Nicotinamide adenine dinucleotide phosphate - reduced <=> (R)-3-Hydroxyoctadecanoyl-[acyl-carrier protein] + Nicotinamide adenine dinucleotide phosphate | cytoplasm | 1.1.1.100 | ERR2221202.contigs.RAST.CDS.2482 or ERR2221202.contigs.RAST.CDS.380 | -
3OAS2M3: 2-methylpropionyl-ACPmalonyl-[acyl-carrier-protein] C-acyltransferase (decarboxylating) | 2-methylpropionyl-ACP,isobutyryl-ACP + proton + Malonyl-[acyl-carrier protein] => 4-methyl-3-oxo-pentanoyl-ACP + acyl carrier protein + Carbon dioxide | cytoplasm | 2.3.1.41 | ERR2221202.contigs.RAST.CDS.803 and (ERR2221202.contigs.RAST.CDS.2483 or ERR2221202.contigs.RAST.CDS.2623) | -
3OAR4M5: 4-methyl-3-oxo-pentanoyl-ACPNADP+ oxidoreductase | 4-methyl-3-oxo-pentanoyl-ACP + proton + Nicotinamide adenine dinucleotide phosphate - reduced <=> 4-methyl-3-hydroxy-pentanoyl-ACP + Nicotinamide adenine dinucleotide phosphate | cytoplasm | 1.1.1.100 | ERR2221202.contigs.RAST.CDS.380 or ERR2221202.contigs.RAST.CDS.2482 | -
3OAS3M4: 3-methylbutanoyl-ACPmalonyl-[acyl-carrier-protein] C-acyltransferase (decarboxylating) | 3-methylbutanoyl-ACP,isovaleryl-ACP + proton + Malonyl-[acyl-carrier protein] => 5-methyl-3-oxo-hexanoyl-ACP + acyl carrier protein + Carbon dioxide | cytoplasm | 2.3.1.41 | (ERR2221202.contigs.RAST.CDS.2483 or ERR2221202.contigs.RAST.CDS.2623) and ERR2221202.contigs.RAST.CDS.803 | -
3OAR5M6: 5-methyl-3-oxo-hexanoyl-ACPNADP+ oxidoreductase | 5-methyl-3-oxo-hexanoyl-ACP + proton + Nicotinamide adenine dinucleotide phosphate - reduced <=> 5-methyl-3-hydroxy-hexanoyl-ACP + Nicotinamide adenine dinucleotide phosphate | cytoplasm | 1.1.1.100 | ERR2221202.contigs.RAST.CDS.380 or ERR2221202.contigs.RAST.CDS.2482 | -
3HAD5M6: 5-methyl-3-hydroxy-hexanoyl-ACP hydro-lyase | 5-methyl-3-hydroxy-hexanoyl-ACP => 5-methyl-trans-hex-2-enoyl-ACP + Water | cytoplasm | 4.2.1.59 | - | -
EAR5M6x: 5-methyl-trans-hex-2-enoyl-ACPNAD+ oxidoreductase (A-specific) | 5-methyl-trans-hex-2-enoyl-ACP + proton + Nicotinamide adenine dinucleotide - reduced => 5-methyl-hexanoyl-ACP + Nicotinamide adenine dinucleotide | cytoplasm | 1.3.1.9 | ERR2221202.contigs.RAST.CDS.766 | -
3OAS5M6: 5-methyl-hexanoyl-ACPmalonyl-[acyl-carrier-protein] C-acyltransferase (decarboxylating) | 5-methyl-hexanoyl-ACP + proton + Malonyl-[acyl-carrier protein] => 7-methyl-3-oxo-octanoyl-ACP + acyl carrier protein + Carbon dioxide | cytoplasm | 2.3.1.41 | ERR2221202.contigs.RAST.CDS.803 and (ERR2221202.contigs.RAST.CDS.2623 or ERR2221202.contigs.RAST.CDS.2483) | -
3OAR7M8: 7-methyl-3-oxo-octanoyl-ACPNADP+ oxidoreductase | 7-methyl-3-oxo-octanoyl-ACP + proton + Nicotinamide adenine dinucleotide phosphate - reduced <=> 7-methyl-3-hydroxy-octanoyl-ACP + Nicotinamide adenine dinucleotide phosphate | cytoplasm | 1.1.1.100 | ERR2221202.contigs.RAST.CDS.380 or ERR2221202.contigs.RAST.CDS.2482 | -
3HAD7M8: 7-methyl-3-hydroxy-octanoyl-ACP hydro-lyase | 7-methyl-3-hydroxy-octanoyl-ACP => 7-methyl-trans-oct-2-enoyl-ACP + Water | cytoplasm | 4.2.1.59 | - | -
EAR7M8x: 7-methyl-trans-oct-2-enoyl-ACPNAD+ oxidoreductase (A-specific) | 7-methyl-trans-oct-2-enoyl-ACP + proton + Nicotinamide adenine dinucleotide - reduced => 7-methyl-octanoyl-ACP + Nicotinamide adenine dinucleotide | cytoplasm | 1.3.1.9 | ERR2221202.contigs.RAST.CDS.766 | -
3OAS7M8: 7-methyl-octanoyl-ACPmalonyl-[acyl-carrier-protein] C-acyltransferase (decarboxylating) | 7-methyl-octanoyl-ACP + proton + Malonyl-[acyl-carrier protein] => 9-methyl-3-oxo-decanoyl-ACP + acyl carrier protein + Carbon dioxide | cytoplasm | 2.3.1.41 | ERR2221202.contigs.RAST.CDS.803 and (ERR2221202.contigs.RAST.CDS.2483 or ERR2221202.contigs.RAST.CDS.2623) | -
3OAR9M10: 9-methyl-3-oxo-decanoyl-ACPNADP+ oxidoreductase | 9-methyl-3-oxo-decanoyl-ACP + proton + Nicotinamide adenine dinucleotide phosphate - reduced <=> 9-methyl-3-hydroxy-decanoyl-ACP + Nicotinamide adenine dinucleotide phosphate | cytoplasm | 1.1.1.100 | ERR2221202.contigs.RAST.CDS.380 or ERR2221202.contigs.RAST.CDS.2482 | -
3HAD9M10: 9-methyl-3-hydroxy-decanoyl-ACP hydro-lyase | 9-methyl-3-hydroxy-decanoyl-ACP => 9-methyl-trans-dec-2-enoyl-ACP + Water | cytoplasm | 4.2.1.59 | - | -
EAR9M10x: 9-methyl-trans-dec-2-enoyl-ACPNAD+ oxidoreductase (A-specific) | 9-methyl-trans-dec-2-enoyl-ACP + proton + Nicotinamide adenine dinucleotide - reduced => 9-methyl-decanoyl-ACP + Nicotinamide adenine dinucleotide | cytoplasm | 1.3.1.9 | ERR2221202.contigs.RAST.CDS.766 | -
3OAS9M10: 9-methyl-decanoyl-ACPmalonyl-[acyl-carrier-protein] C-acyltransferase (decarboxylating) | 9-methyl-decanoyl-ACP + proton + Malonyl-[acyl-carrier protein] => 11-methyl-3-oxo-dodecanoyl-ACP + acyl carrier protein + Carbon dioxide | cytoplasm | 2.3.1.41 | (ERR2221202.contigs.RAST.CDS.2623 or ERR2221202.contigs.RAST.CDS.2483) and ERR2221202.contigs.RAST.CDS.803 | -
3OAR11M12: 11-methyl-3-oxo-dodecanoyl-ACPNADP+ oxidoreductase | 11-methyl-3-oxo-dodecanoyl-ACP + proton + Nicotinamide adenine dinucleotide phosphate - reduced <=> 11-methyl-3-hydroxy-dodecanoyl-ACP + Nicotinamide adenine dinucleotide phosphate | cytoplasm | 1.1.1.100 | ERR2221202.contigs.RAST.CDS.380 or ERR2221202.contigs.RAST.CDS.2482 | -
3HAD11M12: 11-methyl-3-hydroxy-dodecanoyl-ACP hydro-lyase | 11-methyl-3-hydroxy-dodecanoyl-ACP => 11-methyl-trans-dodec-2-enoyl-ACP + Water | cytoplasm | 4.2.1.59 | - | -
EAR11M12x: 11-methyl-trans-dodec-2-enoyl-ACPNAD+ oxidoreductase (A-specific) | 11-methyl-trans-dodec-2-enoyl-ACP + proton + Nicotinamide adenine dinucleotide - reduced => 11-methyl-dodecanoyl-ACP + Nicotinamide adenine dinucleotide | cytoplasm | 1.3.1.9 | ERR2221202.contigs.RAST.CDS.766 | -
3OAS4M3O6: 4-methyl-3-oxo-hexanoyl-ACPmalonyl-[acyl-carrier-protein] C-acyltransferase (decarboxylating) | 2-methylbutanoyl-ACP,2-methylbutyryl-ACP + proton + Malonyl-[acyl-carrier protein] => 4-methyl-3-oxo-hexanoyl-ACP + acyl carrier protein + Carbon dioxide | cytoplasm | 2.3.1.41 | (ERR2221202.contigs.RAST.CDS.2623 or ERR2221202.contigs.RAST.CDS.2483) and ERR2221202.contigs.RAST.CDS.803 | -
3OAR4M6: 4-methyl-3-oxo-hexanoyl-ACPNADP+ oxidoreductase | 4-methyl-3-oxo-hexanoyl-ACP + proton + Nicotinamide adenine dinucleotide phosphate - reduced <=> 4-methyl-3-hydroxy-hexanoyl-ACP + Nicotinamide adenine dinucleotide phosphate | cytoplasm | 1.1.1.100 | ERR2221202.contigs.RAST.CDS.2482 or ERR2221202.contigs.RAST.CDS.380 | -
3HAD4M6: 4-methyl-3-hydroxy-hexanoyl-ACP hydro-lyase | 4-methyl-3-hydroxy-hexanoyl-ACP => 4-methyl-trans-hex-2-enoyl-ACP + Water | cytoplasm | 4.2.1.59 | - | -
EAR4M6x: 4-methyl-trans-hex-2-enoyl-ACPNAD+ oxidoreductase (A-specific) | 4-methyl-trans-hex-2-enoyl-ACP + proton + Nicotinamide adenine dinucleotide - reduced => 4-methyl-hexanoyl-ACP + Nicotinamide adenine dinucleotide | cytoplasm | 1.3.1.9 | ERR2221202.contigs.RAST.CDS.766 | -
3OAS4M6: 4-methyl-hexanoyl-ACPmalonyl-[acyl-carrier-protein] C-acyltransferase (decarboxylating) | 4-methyl-hexanoyl-ACP + proton + Malonyl-[acyl-carrier protein] => 6-methyl-3-oxo-octanoyl-ACP + acyl carrier protein + Carbon dioxide | cytoplasm | 2.3.1.41 | ERR2221202.contigs.RAST.CDS.803 and (ERR2221202.contigs.RAST.CDS.2483 or ERR2221202.contigs.RAST.CDS.2623) | -
3OAR6M8: 6-methyl-3-oxo-octanoyl-ACPNADP+ oxidoreductase | 6-methyl-3-oxo-octanoyl-ACP + proton + Nicotinamide adenine dinucleotide phosphate - reduced <=> 6-methyl-3-hydroxy-octanoyl-ACP + Nicotinamide adenine dinucleotide phosphate | cytoplasm | 1.1.1.100 | ERR2221202.contigs.RAST.CDS.2482 or ERR2221202.contigs.RAST.CDS.380 | -
3HAD6M8: 6-methyl-3-hydroxy-octanoyl-ACP hydro-lyase | 6-methyl-3-hydroxy-octanoyl-ACP => 6-methyl-trans-oct-2-enoyl-ACP + Water | cytoplasm | 4.2.1.59 | - | -
EAR6M8x: 6-methyl-trans-oct-2-enoyl-ACPNAD+ oxidoreductase (A-specific) | 6-methyl-trans-oct-2-enoyl-ACP + proton + Nicotinamide adenine dinucleotide - reduced => 6-methyl-octanoyl-ACP + Nicotinamide adenine dinucleotide | cytoplasm | 1.3.1.9 | ERR2221202.contigs.RAST.CDS.766 | -
3OAS6M8: 6-methyl-octanoyl-ACPmalonyl-[acyl-carrier-protein] C-acyltransferase (decarboxylating) | 6-methyl-octanoyl-ACP + proton + Malonyl-[acyl-carrier protein] => 8-methyl-3-oxo-decanoyl-ACP + acyl carrier protein + Carbon dioxide | cytoplasm | 2.3.1.41 | (ERR2221202.contigs.RAST.CDS.2623 or ERR2221202.contigs.RAST.CDS.2483) and ERR2221202.contigs.RAST.CDS.803 | -
3OAR8M10: 8-methyl-3-oxo-decanoyl-ACPNADP+ oxidoreductase | 8-methyl-3-oxo-decanoyl-ACP + proton + Nicotinamide adenine dinucleotide phosphate - reduced <=> 8-methyl-3-hydroxy-decanoyl-ACP + Nicotinamide adenine dinucleotide phosphate | cytoplasm | 1.1.1.100 | ERR2221202.contigs.RAST.CDS.2482 or ERR2221202.contigs.RAST.CDS.380 | -
3HAD8M10: 8-methyl-3-hydroxy-decanoyl-ACP hydro-lyase | 8-methyl-3-hydroxy-decanoyl-ACP => 8-methyl-trans-dec-2-enoyl-ACP + Water | cytoplasm | 4.2.1.59 | - | -
EAR8M10x: 8-methyl-trans-dec-2-enoyl-ACPNAD+ oxidoreductase (A-specific) | 8-methyl-trans-dec-2-enoyl-ACP + proton + Nicotinamide adenine dinucleotide - reduced => 8-methyl-decanoyl-ACP + Nicotinamide adenine dinucleotide | cytoplasm | 1.3.1.9 | ERR2221202.contigs.RAST.CDS.766 | -
3OAS8M10: 8-methyl-decanoyl-ACPmalonyl-[acyl-carrier-protein] C-acyltransferase (decarboxylating) | 8-methyl-decanoyl-ACP + proton + Malonyl-[acyl-carrier protein] => 10-methyl-3-oxo-dodecanoyl-ACP + acyl carrier protein + Carbon dioxide | cytoplasm | 2.3.1.41 | ERR2221202.contigs.RAST.CDS.803 and (ERR2221202.contigs.RAST.CDS.2623 or ERR2221202.contigs.RAST.CDS.2483) | -
3OAR10M12: 10-methyl-3-oxo-dodecanoyl-ACPNADP+ oxidoreductase | 10-methyl-3-oxo-dodecanoyl-ACP + proton + Nicotinamide adenine dinucleotide phosphate - reduced <=> 10-methyl-3-hydroxy-dodecanoyl-ACP + Nicotinamide adenine dinucleotide phosphate | cytoplasm | 1.1.1.100 | ERR2221202.contigs.RAST.CDS.380 or ERR2221202.contigs.RAST.CDS.2482 | -
3HAD10M12: 10-methyl-3-hydroxy-dodecanoyl-ACP hydro-lyase | 10-methyl-3-hydroxy-dodecanoyl-ACP => 10-methyl-trans-dodec-2-enoyl-ACP + Water | cytoplasm | 4.2.1.59 | - | -
EAR10M12x: 10-methyl-trans-dodec-2-enoyl-ACPNAD+ oxidoreductase (A-specific) | 10-methyl-trans-dodec-2-enoyl-ACP + proton + Nicotinamide adenine dinucleotide - reduced => 10-methyl-dodecanoyl-ACP + Nicotinamide adenine dinucleotide | cytoplasm | 1.3.1.9 | ERR2221202.contigs.RAST.CDS.766 | -
3OAS4M5: 4-methyl-pentanoyl-ACPmalonyl-[acyl-carrier-protein] C-acyltransferase (decarboxylating) | 4-methyl-pentanoyl-ACP + proton + Malonyl-[acyl-carrier protein] => 6-methyl-3-oxo-heptanoyl-ACP + acyl carrier protein + Carbon dioxide | cytoplasm | 2.3.1.41 | (ERR2221202.contigs.RAST.CDS.2623 or ERR2221202.contigs.RAST.CDS.2483) and ERR2221202.contigs.RAST.CDS.803 | -
3OAR6M7: 6-methyl-3-oxo-heptanoyl-ACPNADP+ oxidoreductase | 6-methyl-3-oxo-heptanoyl-ACP + proton + Nicotinamide adenine dinucleotide phosphate - reduced <=> 6-methyl-3-hydroxy-heptanoyl-ACP + Nicotinamide adenine dinucleotide phosphate | cytoplasm | 1.1.1.100 | ERR2221202.contigs.RAST.CDS.380 or ERR2221202.contigs.RAST.CDS.2482 | -
3OAS60: 3-oxoacyl-[acyl-carrier-protein] synthase (n-C6:0) | Butyryl-ACP (n-C4:0ACP) + proton + Malonyl-[acyl-carrier protein] => 3-Oxohexanoyl-[acyl-carrier protein] + acyl carrier protein + Carbon dioxide | cytoplasm | 2.3.1.41 | ERR2221202.contigs.RAST.CDS.803 and (ERR2221202.contigs.RAST.CDS.2623 or ERR2221202.contigs.RAST.CDS.2483) | -
3OAR60: 3-oxoacyl-[acyl-carrier-protein] reductase (n-C6:0) | 3-Oxohexanoyl-[acyl-carrier protein] + proton + Nicotinamide adenine dinucleotide phosphate - reduced <=> (R)-3-Hydroxyhexanoyl-[acyl-carrier protein] + Nicotinamide adenine dinucleotide phosphate | cytoplasm | 1.1.1.100 | ERR2221202.contigs.RAST.CDS.2482 or ERR2221202.contigs.RAST.CDS.380 | -
3OAS6M7: 6-methyl-heptanoyl-ACPmalonyl-[acyl-carrier-protein] C-acyltransferase (decarboxylating) | 6-methyl-heptanoyl-ACP + proton + Malonyl-[acyl-carrier protein] => 8-methyl-3-oxo-nonanoyl-ACP + acyl carrier protein + Carbon dioxide | cytoplasm | 2.3.1.41 | ERR2221202.contigs.RAST.CDS.803 and (ERR2221202.contigs.RAST.CDS.2623 or ERR2221202.contigs.RAST.CDS.2483) | -
3OAR8M9: 8-methyl-3-oxo-nonanoyl-ACPNADP+ oxidoreductase | 8-methyl-3-oxo-nonanoyl-ACP + proton + Nicotinamide adenine dinucleotide phosphate - reduced <=> 8-methyl-3-hydroxy-nonanoyl-ACP + Nicotinamide adenine dinucleotide phosphate | cytoplasm | 1.1.1.100 | ERR2221202.contigs.RAST.CDS.380 or ERR2221202.contigs.RAST.CDS.2482 | -
3OAS80: 3-oxoacyl-[acyl-carrier-protein] synthase (n-C8:0) | proton + Hexanoyl-ACP (n-C6:0ACP) + Malonyl-[acyl-carrier protein] => 3-Oxooctanoyl-[acyl-carrier protein] + acyl carrier protein + Carbon dioxide | cytoplasm | 2.3.1.41 | ERR2221202.contigs.RAST.CDS.803 and (ERR2221202.contigs.RAST.CDS.2623 or ERR2221202.contigs.RAST.CDS.2483) | -
3OAR80: 3-oxoacyl-[acyl-carrier-protein] reductase (n-C8:0) | 3-Oxooctanoyl-[acyl-carrier protein] + proton + Nicotinamide adenine dinucleotide phosphate - reduced <=> (R)-3-Hydroxyoctanoyl-[acyl-carrier protein] + Nicotinamide adenine dinucleotide phosphate | cytoplasm | 1.1.1.100 | ERR2221202.contigs.RAST.CDS.2482 or ERR2221202.contigs.RAST.CDS.380 | -
3OAS8M9: 8-methyl-nonanoyl-ACPmalonyl-[acyl-carrier-protein] C-acyltransferase (decarboxylating) | 8-methyl-nonanoyl-ACP + proton + Malonyl-[acyl-carrier protein] => 10-methyl-3-oxo-undecanoyl-ACP + acyl carrier protein + Carbon dioxide | cytoplasm | 2.3.1.41 | ERR2221202.contigs.RAST.CDS.803 and (ERR2221202.contigs.RAST.CDS.2623 or ERR2221202.contigs.RAST.CDS.2483) | -
3OAR10M11: 10-methyl-3-oxo-undecanoyl-ACPNADP+ oxidoreductase | 10-methyl-3-oxo-undecanoyl-ACP + proton + Nicotinamide adenine dinucleotide phosphate - reduced <=> 10-methyl-3-hydroxy-undecanoyl-ACP + Nicotinamide adenine dinucleotide phosphate | cytoplasm | 1.1.1.100 | ERR2221202.contigs.RAST.CDS.380 or ERR2221202.contigs.RAST.CDS.2482 | -
KAS14: beta-ketoacyl-ACP synthase | Acetyl-ACP + proton + Malonyl-[acyl-carrier protein] => acyl carrier protein + Acetoacetyl-ACP + Carbon dioxide | cytoplasm | 2.3.1.41 | (ERR2221202.contigs.RAST.CDS.2483 or ERR2221202.contigs.RAST.CDS.2623) and ERR2221202.contigs.RAST.CDS.803 | -
3OAR40: 3-oxoacyl-[acyl-carrier-protein] reductase (n-C4:0) | Acetoacetyl-ACP + proton + Nicotinamide adenine dinucleotide phosphate - reduced <=> (3R)-3-Hydroxyacyl-[acyl-carrier protein] + Nicotinamide adenine dinucleotide phosphate | cytoplasm | 1.1.1.100 | ERR2221202.contigs.RAST.CDS.380 or ERR2221202.contigs.RAST.CDS.2482 | -
EAR10M11x: 10-methyl-trans-undec-2-enoyl-ACPNAD+ oxidoreductase (A-specific) | 10-methyl-trans-undec-2-enoyl-ACP + proton + Nicotinamide adenine dinucleotide - reduced => 10-methyl-undecanoyl-ACP + Nicotinamide adenine dinucleotide | cytoplasm | 1.3.1.9 | ERR2221202.contigs.RAST.CDS.766 | -
EAR120x: enoyl-[acyl-carrier-protein] reductase (NADH) (n-C12:0) | proton + Nicotinamide adenine dinucleotide - reduced + trans-Dodec-2-enoyl-[acyl-carrier protein] => Dodecanoyl-ACP (n-C12:0ACP) + Nicotinamide adenine dinucleotide | cytoplasm | 1.3.1.9 | ERR2221202.contigs.RAST.CDS.766 | -
EAR12M13x: 12-methyl-trans-tridec-2-enoyl-ACPNAD+ oxidoreductase (A-specific) | 12-methyl-trans-tridec-2-enoyl-ACP + proton + Nicotinamide adenine dinucleotide - reduced => 12-methyl-tridecanoyl-ACP + Nicotinamide adenine dinucleotide | cytoplasm | 1.3.1.9 | ERR2221202.contigs.RAST.CDS.766 | -
EAR140x: enoyl-[acyl-carrier-protein] reductase (NADH) (n-C14:0) | proton + Nicotinamide adenine dinucleotide - reduced + trans-Tetradec-2-enoyl-[acyl-carrier protein] => Myristoyl-ACP (n-C14:0ACP) + Nicotinamide adenine dinucleotide | cytoplasm | 1.3.1.9 | ERR2221202.contigs.RAST.CDS.766 | -
EAR14M15x: 14-methyl-trans-pentadec-2-enoyl-ACPNAD+ oxidoreductase (A-specific) | 14-methyl-trans-pentadec-2-enoyl-ACP + proton + Nicotinamide adenine dinucleotide - reduced => 14-methyl-pentadecanoyl-ACP + Nicotinamide adenine dinucleotide | cytoplasm | 1.3.1.9 | ERR2221202.contigs.RAST.CDS.766 | -
EAR160x: enoyl-[acyl-carrier-protein] reductase (NADH) (n-C16:0) | proton + Nicotinamide adenine dinucleotide - reduced + trans-Hexadec-2-enoyl-[acyl-carrier protein] => Nicotinamide adenine dinucleotide + Palmitoyl-ACP (n-C16:0ACP) | cytoplasm | 1.3.1.9 | ERR2221202.contigs.RAST.CDS.766 | -
EAR180x: enoyl-[acyl-carrier-protein] reductase (NADH) (n-C18:0) | proton + Nicotinamide adenine dinucleotide - reduced + trans-octadec-2-enoyl-[acyl-carrier protein] => Nicotinamide adenine dinucleotide + Octadecanoyl-ACP (n-C18:0ACP) | cytoplasm | 1.3.1.9 | ERR2221202.contigs.RAST.CDS.766 | -
EAR40x: enoyl-[acyl-carrier-protein] reductase (NADH) (n-C4:0) | But-2-enoyl-[acyl-carrier protein] + proton + Nicotinamide adenine dinucleotide - reduced => Butyryl-ACP (n-C4:0ACP) + Nicotinamide adenine dinucleotide | cytoplasm | 1.3.1.9 | ERR2221202.contigs.RAST.CDS.766 | -
EAR4M5x: 4-methyl-trans-pent-2-enoyl-ACPNAD+ oxidoreductase (A-specific) | 4-methyl-trans-pent-2-enoyl-ACP + proton + Nicotinamide adenine dinucleotide - reduced => 4-methyl-pentanoyl-ACP + Nicotinamide adenine dinucleotide | cytoplasm | 1.3.1.9 | ERR2221202.contigs.RAST.CDS.766 | -
EAR60x: enoyl-[acyl-carrier-protein] reductase (NADH) (n-C6:0) | proton + Nicotinamide adenine dinucleotide - reduced + trans-Hex-2-enoyl-[acyl-carrier protein] => Hexanoyl-ACP (n-C6:0ACP) + Nicotinamide adenine dinucleotide | cytoplasm | 1.3.1.9 | ERR2221202.contigs.RAST.CDS.766 | -
EAR6M7x: 6-methyl-trans-hept-2-enoyl-ACPNAD+ oxidoreductase (A-specific) | 6-methyl-trans-hept-2-enoyl-ACP + proton + Nicotinamide adenine dinucleotide - reduced => 6-methyl-heptanoyl-ACP + Nicotinamide adenine dinucleotide | cytoplasm | 1.3.1.9 | ERR2221202.contigs.RAST.CDS.766 | -
EAR80x: enoyl-[acyl-carrier-protein] reductase (NADH) (n-C8:0) | proton + Nicotinamide adenine dinucleotide - reduced + trans-Oct-2-enoyl-[acyl-carrier protein] => Nicotinamide adenine dinucleotide + Octanoyl-ACP (n-C8:0ACP) | cytoplasm | 1.3.1.9 | ERR2221202.contigs.RAST.CDS.766 | -
EAR8M9x: 8-methyl-trans-non-2-enoyl-ACPNAD+ oxidoreductase (A-specific) | 8-methyl-trans-non-2-enoyl-ACP + proton + Nicotinamide adenine dinucleotide - reduced => 8-methyl-nonanoyl-ACP + Nicotinamide adenine dinucleotide | cytoplasm | 1.3.1.9 | ERR2221202.contigs.RAST.CDS.766 | -
FACOAL140i: Fatty-Acid- Coenzyme A Ligase (Tetradecanoate) | ATP + Coenzyme A + tetradecanoate (n-C14:0) => AMP + Diphosphate + Tetradecanoyl-CoA (n-C14:0CoA) | cytoplasm | 6.2.1.3 | ERR2221202.contigs.RAST.CDS.1215 or ERR2221202.contigs.RAST.CDS.428 or ERR2221202.contigs.RAST.CDS.809 | -
FACOAL160i: C160 Fatty Acid Activation | ATP + Coenzyme A + Hexadecanoate (n-C16:0) => AMP + Palmitoyl-CoA (n-C16:0CoA) + Diphosphate | cytoplasm | 6.2.1.3 | ERR2221202.contigs.RAST.CDS.1215 or ERR2221202.contigs.RAST.CDS.428 or ERR2221202.contigs.RAST.CDS.809 | -
FACOAL161: Fatty-Acid- Coenzyme A Ligase (Hexadecenoate) | ATP + Coenzyme A + Hexadecenoate (n-C16:1) <=> AMP + Hexadecenoyl-CoA (n-C16:1CoA) + Diphosphate | cytoplasm | - | ERR2221202.contigs.RAST.CDS.809 or ERR2221202.contigs.RAST.CDS.428 or ERR2221202.contigs.RAST.CDS.1215 | -
FACOAL180i: C180 Fatty Acid Activation | ATP + Coenzyme A + octadecanoate (n-C18:0) => AMP + Diphosphate + Stearoyl-CoA (n-C18:0CoA) | cytoplasm | 6.2.1.3 | ERR2221202.contigs.RAST.CDS.1215 or ERR2221202.contigs.RAST.CDS.428 or ERR2221202.contigs.RAST.CDS.809 | -
FACOAL181i: C181 Fatty Acid Activation | ATP + Coenzyme A + octadecenoate (n-C18:1) => AMP + Octadecenoyl-CoA (n-C18:1CoA) + Diphosphate | cytoplasm | 6.2.1.3 | ERR2221202.contigs.RAST.CDS.1215 or ERR2221202.contigs.RAST.CDS.428 or ERR2221202.contigs.RAST.CDS.809 | -
FACOALAI15: fatty-acid--CoA ligase (ANTEISO15) | ATP + Coenzyme A + Fatty acid (Anteiso-C15:0) <=> fa4coa,Anteiso-C15:0 CoA Anteisopentadecanoyl-CoA + AMP + Diphosphate | cytoplasm | 6.2.1.3 | ERR2221202.contigs.RAST.CDS.809 or ERR2221202.contigs.RAST.CDS.428 or ERR2221202.contigs.RAST.CDS.1215 | -
FACOALAI17: fatty-acid--CoA ligase (ANTEISO17) | ATP + Coenzyme A + Fatty acid (Anteiso-C17:0) <=> fa12coa,Anteiso-C17:0 CoA Anteisoheptadecanoyl-CoA + AMP + Diphosphate | cytoplasm | 6.2.1.3 | ERR2221202.contigs.RAST.CDS.809 or ERR2221202.contigs.RAST.CDS.428 or ERR2221202.contigs.RAST.CDS.1215 | -
FACOALI14: fatty-acid--CoA ligase (ISO14) | ATP + Coenzyme A + Fatty acid (Iso-C14:0) <=> AMP + fa1coa,Iso-C14:0 CoA Isotetradecanoyl-CoA + Diphosphate | cytoplasm | 6.2.1.3 | ERR2221202.contigs.RAST.CDS.428 or ERR2221202.contigs.RAST.CDS.1215 or ERR2221202.contigs.RAST.CDS.809 | -
FACOALI15: fatty-acid--CoA ligase (ISO15) | ATP + Coenzyme A + Fatty acid (Iso-C15:0) <=> AMP + fa3coa,Iso-C15:0 CoA Isopentadecanoyl-CoA + Diphosphate | cytoplasm | 6.2.1.3 | ERR2221202.contigs.RAST.CDS.428 or ERR2221202.contigs.RAST.CDS.1215 or ERR2221202.contigs.RAST.CDS.809 | -
FACOALI16: fatty-acid--CoA ligase (ISO16) | ATP + Coenzyme A + Fatty acid (iso-C16:0) <=> AMP + fa6coa,Iso-C16:0 CoA Isohexadecanoyl-CoA + Diphosphate | cytoplasm | 6.2.1.3 | ERR2221202.contigs.RAST.CDS.809 or ERR2221202.contigs.RAST.CDS.1215 or ERR2221202.contigs.RAST.CDS.428 | -
FACOALI17: fatty-acid--CoA ligase (ISO17) | ATP + Coenzyme A + Fatty acid (Iso-C17:0) <=> AMP + fa11coa, Iso-C17:0 CoA Isoheptadecanoyl-CoA + Diphosphate | cytoplasm | 6.2.1.3 | ERR2221202.contigs.RAST.CDS.809 or ERR2221202.contigs.RAST.CDS.1215 or ERR2221202.contigs.RAST.CDS.428 | -

Genes: ERR2221202.contigs.RAST.CDS.2482, ERR2221202.contigs.RAST.CDS.380, ERR2221202.contigs.RAST.CDS.2483, ERR2221202.contigs.RAST.CDS.2623, ERR2221202.contigs.RAST.CDS.803, ERR2221202.contigs.RAST.CDS.766, ERR2221202.contigs.RAST.CDS.1215, ERR2221202.contigs.RAST.CDS.428, ERR2221202.contigs.RAST.CDS.809